# Nucleotide excision repair - Staphylococcus aureus subsp. aureus NCTC8325
KEGG pathway sao03420
Organism: Staphylococcus aureus subsp. aureus NCTC8325 (Prokaryotes > Bacteria > Bacilli > Staphylococcus)
The steps and any description are KEGG's general ones. This genome's genes are matched to them by orthology.
Class: Genetic Information Processing > Replication and repair

[Genes]
- SAOUHSC_00477: transcription-repair coupling factor [K03723; EC 5.6.2.4]
- uvrA (SAOUHSC_00780): excinuclease ABC subunit A [K03701]
- SAOUHSC_00776: excinuclease ABC subunit B [K03702]
- SAOUHSC_00779: excinuclease ABC subunit B [K03702]
- uvrC (SAOUHSC_01102): excinuclease ABC subunit C [K03703]
- SAOUHSC_02123: ATP-dependent DNA helicase PcrA [K03657; EC 5.6.2.4]
- SAOUHSC_01797: DNA polymerase I [K02335; EC 2.7.7.7]
- SAOUHSC_02122: NAD-dependent DNA ligase [K01972; EC 6.5.1.2]
